One subsystem of 699037.5 (emmamglass/PATHGENN), a genome-scale metabolic model of Clostridioides difficile M68: 13 reactions and 13 genes.
The model file names no subsystems; reactions are grouped by the subsystem or pathway that their identifiers have in BiGG, VMH, KEGG or MetaCyc, so a group may be only a fragment of its pathway.
Identifiers like cdc:CD196_1437 are KEGG genes, often of other species, which seem to stand in for this genome's matching genes.

- 2 Pyruvate + H+ → ALCTT + CO2 in the cytosol. Acetolactate Synthase (EC 2.2.1.6), encoded by cdc:CD196_1437.
- NADPH + H+ + ALCTT ⇌ 2,3-Dihydroxy-isovalerate + NADP in the cytosol. 2,3-Dihydroxy-3-Methylbutanoate:Nadp+ Oxidoreductase (Isomerizing) (EC 1.1.1.86), encoded by cdc:CD196_1436.
- 2,3-Dihydroxy-isovalerate → H2O + 3-Methyl-2-oxobutanoate in the cytosol. 2,3-Dihydroxy-3-methylbutanoate hydro-lyase (EC 4.2.1.9), encoded by cdc:CD196_1884.
- 3-Methyl-2-oxobutanoate + H2O + 5-10-Methylenetetrahydrofolate ⇌ Tetrahydrofolate + 2-Dehydropantoate in the cytosol. 3-CH3-2-OXOBUTANOATE-OH-CH3-XFER-RXN (EC 2.1.2.11), encoded by cdc:CD196_1385 or cdf:CD630_15130.
- Pantoate + NADP ⇌ NADPH + H+ + 2-Dehydropantoate in the cytosol. (R)-Pantoate:NADP+ 2-oxidoreductase (EC 1.1.1.169), encoded by cdf:CD630_01880.
- Pantetheine + ATP ⇌ Phosphopantetheine + ADP + H+ in the cytosol. ATP:pantothenate 4'-phosphotransferase (EC 2.7.1.33, 2.7.1.34), encoded by cdc:CD196_3346.
- Phosphopantetheine + ATP → Dephospho-CoA + PPi in the cytosol. Pantetheine-Phosphate Adenylyltransferase (EC 2.7.7.3), encoded by cdf:CD630_25580.
- ATP + Dephospho-CoA → ADP + CoA + H+ in the cytosol. Dephospho-Coa Kinase (EC 2.7.1.24), encoded by svi:Svir_25920 or cdc:CD196_0987.
- ATP + PAN ⇌ ADP + H+ + 4-phosphopantothenate in the cytosol. ATP:pantothenate 4'-phosphotransferase (EC 2.7.1.33), encoded by cdc:CD196_3346.
- 4-phosphopantothenate + CTP + L-Cysteine → PPi + CMP + 2 H+ + (R)-4'-Phosphopantothenoyl-L-cysteine in the cytosol. (R)-4'-Phosphopantothenate:L-Cysteine Ligase (EC 6.3.2.5), encoded by cdf:CD630_25870 or gac:GACE_1883.
- (R)-4'-Phosphopantothenoyl-L-cysteine + H+ → CO2 + Phosphopantetheine in the cytosol. N-[(R)-4'-Phosphopantothenoyl]-L-cysteine carboxy-lyase (EC 4.1.1.36), encoded by cdf:CD630_25870 or gac:GACE_1883.
- N-Pantothenoylcysteine + ATP ⇌ ADP + H+ + (R)-4'-Phosphopantothenoyl-L-cysteine in the cytosol. ATP:pantothenate 4'-phosphotransferase (EC 2.7.1.33), encoded by cdc:CD196_3346.
- apo-ACP + CoA ⇌ Adenosine 3-5-bisphosphate + ACP in the cytosol. CoA:apo-[acyl-carrier-protein] pantetheinephosphotransferase (EC 2.7.8.-, 2.7.8.7), encoded by cdc:CD196_3256.

Genes: cdc:CD196_1385, cdf:CD630_15130, cdc:CD196_1437, cdf:CD630_01880, cdf:CD630_25580, cdf:CD630_25870, gac:GACE_1883, cdc:CD196_3346, svi:Svir_25920, cdc:CD196_0987, cdc:CD196_1436, cdc:CD196_1884, cdc:CD196_3256

Subsystem: Pantothenate and CoA biosynthesis